Nitrogen cycle - Mycolicibacter minnesotensis
KEGG pathway mmin01310
Organism: Mycolicibacter minnesotensis (Prokaryotes > Bacteria > Actinomycetota > Mycolicibacter)
Derived from the reference map by orthology, which does not show that the pathway is active here.
Class: Pathway map

This map is essentially the same as map00910 Nitrogen metabolism, but an emphasis here is how chemical compounds are transformed as a biogeochemical cycle and how different microorganisms are involved in specific transformation processes represented by KEGG module M numbers. They include: nitrogen fixation of converting atmospheric nitrogen to ammonia by diazotrophs, such as Rhizobium and Klebsiella, nitrification or oxidation of ammonia to nitrite and nitrate by denitrifying bacteria, such as Nitrosospira, denitrification or reduction of nitrate ultimately to molecular nitrogen by denitrifying bacteria, such as Pseudomonas, dissimilatory nitrate reduction from nitrate to ammonia by many bacteria including Enterobacteria, and annamox or anaerobic ammonium oxidation for conversion of nitrite and ammonium ion directly to molecular nitrogen by certain Planctomycetota. In the nitrogen cycle, eukaryotes are involved only in the energy-consuming assimilatory nitrate reduction. More details of organism groups responsible for each transformation step can be viewed from Taxonomy mapping.

Reactions:
* Nitrite => Ammonia. Ammonia + 3 NAD+ + 2 H2O <=> Nitrite + 3 NADH + 3 H+ (R00787, EC 1.7.1.15). Catalysed by nitrite reductase (NADH) large subunit: nirB (MMIN_19710); nitrite reductase (NADH) small subunit: nirD (MMIN_19720).
